AGORA2 Streptococcus macedonicus 679: Valine, leucine, and isoleucine metabolism
Organism: Streptococcus macedonicus 679
19 reactions and 11 genes.

1. (R)-2,3-Dihydroxy-3-methylpentanoate:NADP+ oxidoreductase (23DHMPO), EC 1.1.1.86
   (R)-2,3-Dihydroxy-3-methylpentanoate + NADP+ ⇌ (R)-3-Hydroxy-3-methyl-2-oxopentanoate + H+ + NADPH  (cytosol)
   Genes: SMA679_RS01780
   MetaNetX MNXR83171

2. (S)-2-Aceto-2-hydroxybutanoate isomerase (2AHBUTI), EC 1.1.1.86, 5.4.99.3
   (S)-2-Aceto-2-hydroxybutanoate ⇌ (R)-3-Hydroxy-3-methyl-2-oxopentanoate  (cytosol)
   Genes: SMA679_RS01780
   MetaNetX MNXR76597

3. dihydroxy-acid dehydratase (2,3-dihydroxy-3-methylbutanoate) (DHAD1), EC 4.2.1.9
   (R)-2,3-Dihydroxy-3-methylbutanoate → 3-methyl-2-oxobutanoate + H2O  (cytosol)
   Genes: SMA679_RS10315 or SMA679_RS01765
   MetaNetX MNXR68691

4. 3-methyl-2-oxobutanoate synthase (3MOBS), EC 2.3.3.13, 4.1.3.12
   3-Carboxy-3-hydroxy-4-methylpentanoate + CoA + H+ ⇌ 3-methyl-2-oxobutanoate + Acetyl-CoA + H2O  (cytosol)
   Genes: SMA679_RS03540
   MetaNetX MNXR3135

5. Valine Transaminase (VALTA), EC 2.6.1.42, 2.6.1.6
   2-Oxoglutarate + L-valine ⇌ 3-methyl-2-oxobutanoate + L-glutamate  (cytosol)
   Genes: SMA679_RS04465
   KEGG R01214; MetaNetX MNXR96230

6. Isoleucine Transaminase (ILETA), EC 2.6.1.42
   2-Oxoglutarate + L-isoleucine ⇌ 3-methyl-2-oxopentanoate + L-glutamate  (cytosol)
   Genes: SMA679_RS04465
   Rhea 24804; KEGG R02199; MetaNetX MNXR96228

7. 2-oxoisovalerate dehydrogenase (acylating; 3-methyl-2-oxopentanoate) (OIVD3), EC 1.2.1.25
   3-methyl-2-oxopentanoate + CoA + NAD+ → 2-methylbutanoyl-CoA(4-) + CO2 + NADH  (cytosol)
   MetaNetX MNXR79602

8. Leucine Transaminase (LEUTA), EC 2.6.1.42, 2.6.1.6, 2.6.1.67
   2-Oxoglutarate + L-leucine ⇌ 4-methyl-2-oxopentanoate + L-glutamate  (cytosol)
   Genes: SMA679_RS04465
   Rhea 18324; KEGG R01090; MetaNetX MNXR96229

9. 2-oxoisovalerate dehydrogenase (acylating; 4-methyl-2-oxopentaoate) (OIVD1r), EC 1.2.1.25
   4-methyl-2-oxopentanoate + CoA + NAD+ ⇌ CO2 + Isovaleryl-CoA + NADH  (cytosol)
   MetaNetX MNXR3955

10. Dihydroxy-acid dehydratase (2,3-dihydroxy-3-methylpentanoate) (DHAD2), EC 4.2.1.9
   (R)-2,3-Dihydroxy-3-methylpentanoate → 3-methyl-2-oxopentanoate + H2O  (cytosol)
   Genes: SMA679_RS10315 or SMA679_RS01765
   MetaNetX MNXR79704

11. 3-isopropylmalate dehydrogenase (EC 1.1.1.85) (IPMDr)
   3-Carboxy-2-hydroxy-4-methylpentanoate + NAD+ ⇌ 3-Carboxy-4-methyl-2-oxopentanoate + H+ + NADH  (cytosol)
   Genes: SMA679_RS03545
   MetaNetX MNXR3132

12. 3-isopropylmalate dehydratase (IPPMIa), EC 4.2.1.33
   3-Carboxy-2-hydroxy-4-methylpentanoate ⇌ 2-Isopropylmaleate + H2O  (cytosol)
   Genes: SMA679_RS03560 or SMA679_RS03555 or (SMA679_RS03555 and SMA679_RS03560)
   MetaNetX MNXR3134

13. 2-isopropylmalate hydratase (IPPMIb), EC 4.2.1.33
   2-Isopropylmaleate + H2O ⇌ 3-Carboxy-3-hydroxy-4-methylpentanoate  (cytosol)
   Genes: SMA679_RS03560 or SMA679_RS03555 or (SMA679_RS03560 and SMA679_RS03555)
   MetaNetX MNXR3133

14. ketol-acid reductoisomerase (2,3-dihydroxy-3-methylbutanoate) (KARA1), EC 1.1.1.86
   (R)-2,3-Dihydroxy-3-methylbutanoate + NADP+ ⇌ (S)-2-Acetolactate + H+ + NADPH  (cytosol)
   Genes: SMA679_RS01780
   MetaNetX MNXR69294

15. 2-Acetolactate pyruvate-lyase (carboxylating) (ACLS_b), EC 2.2.1.6
   (S)-2-Acetolactate + Thiamine diphosphate ⇌ Hydroxy ethyl Thiamin diphosphate + Pyruvate  (cytosol)
   Genes: (SMA679_RS01770 and SMA679_RS01775) or SMA679_RS03895
   MetaNetX MNXR70454

16. (S)-2-Aceto-2-hydroxybutanoate pyruvate-lyase (carboxylating) (ACHBPL), EC 2.2.1.6
   2-Oxobutanoate + Hydroxy ethyl Thiamin diphosphate ⇌ (S)-2-Aceto-2-hydroxybutanoate + Thiamine diphosphate  (cytosol)
   Genes: SMA679_RS01775 and SMA679_RS01770
   MetaNetX MNXR79679

17. pyruvatethiamin diphosphate acetaldehydetransferase (ACLS_a), EC 2.2.1.6
   H+ + Pyruvate + Thiamine diphosphate → CO2 + Hydroxy ethyl Thiamin diphosphate  (cytosol)
   Genes: (SMA679_RS01775 and SMA679_RS01770) or SMA679_RS03895
   MetaNetX MNXR73600

18. (S)-2-Acetolactate isomerase (ALACI), EC 5.4.99.3, 1.1.1.86
   (S)-2-Acetolactate ⇌ 2-Oxo-3-hydroxyisovalerate  (cytosol)
   Genes: SMA679_RS01780
   MetaNetX MNXR74397

19. ketol-acid reductoisomerase (2,3-dihydroxy-3-methylbutanoate) (KARA3), EC 1.1.1.86
   (R)-2,3-Dihydroxy-3-methylbutanoate + NADP+ ⇌ 2-Oxo-3-hydroxyisovalerate + H+ + NADPH  (cytosol)
   Genes: SMA679_RS01780
   MetaNetX MNXR74267